# Cardiolipin Biosynthesis CL(i-16:0/17:0/i-19:0/23:0) (SMP0318078, PW323746)

Organism: Mus musculus
Category: Metabolite Pathway / Metabolic
Propagated by homology from PW239721

## Reactions among these elements
1. Dihydroxyacetone phosphate + NADH => Glycerol 3-phosphate + NAD; enzyme: Glycerol-3-phosphate dehydrogenase [NAD(+)], cytoplasmic (Gpd1)

## Proteins
Glycerol-3-phosphate dehydrogenase [NAD(+)], cytoplasmic (Gpd1, P13707); Glycerol-3-phosphate dehydrogenase [NAD(+)], cytoplasmic (Gpd1, Q5DTS5); 1-Acyl-sn-glycerol-3-phosphate acyltransferase epsilon (Agpat5, Q9D1E8); 1-acyl-sn-glycerol-3-phosphate acyltransferase epsilon (Agpat5, Q8CGN6); Phosphatidate cytidylyltransferase 2 (Cds2, Q99L43); Phosphatidate cytidylyltransferase 2 (Cds2, Q6NSU1); CDP-diacylglycerol--glycerol-3-phosphate 3-phosphatidyltransferase, mitochondrial (Pgs1, Q8BHF7); CDP-diacylglycerol--glycerol-3-phosphate 3-phosphatidyltransferase, mitochondrial (Pgs1, Q8R4R7); Phosphatidylglycerophosphatase and protein-tyrosine phosphatase 1 (Ptpmt1, Q66GT5); Phosphatidylglycerophosphatase and protein-tyrosine phosphatase 1 (Ptpmt1, Q9D622); Glycerol-3-phosphate acyltransferase; Cardiolipin synthase

## Genes in the diagram
Gpam, Crls1

## Metabolites
Coenzyme A; Cytidine monophosphate; Cytidine triphosphate; Dihydroxyacetone phosphate; Glycerol 3-phosphate; Heptadecanoyl-CoA; Hydrogen Ion; Isohexadecanoyl-CoA; NAD; NADH; PG(16:0/16:0); Phosphate; Pyrophosphate; Water

## Description
Cardiolipin (CL) is an important component of the inner mitochondrial membrane where it constitutes about 20% of the total lipid composition. It is essential for the optimal function of numerous enzymes that are involved in mitochondrial energy metabolism (Wikipedia). Cardiolipin biosynthesis occurs mainly in the mitochondria, but there also exists an alternative synthesis route for CDP-diacylglycerol that takes place in the endoplasmic reticulum. This second route may supplement this pathway. All membrane-localized enzymes are coloured dark green in the image. First, dihydroxyacetone phosphate (or glycerone phosphate) from glycolysis is used by the cytosolic enzyme glycerol-3-phosphate dehydrogenase [NAD(+)] to synthesize sn-glycerol 3-phosphate. Second, the mitochondrial outer membrane enzyme glycerol-3-phosphate acyltransferase esterifies an acyl-group to the sn-1 position of sn-glycerol 3-phosphate to form 1-acyl-sn-glycerol 3-phosphate (lysophosphatidic acid or LPA). Third, the enzyme 1-acyl-sn-glycerol-3-phosphate acyltransferase converts LPA into phosphatidic acid (PA or 1,2-diacyl-sn-glycerol 3-phosphate) by esterifying an acyl-group to the sn-2 position of the glycerol backbone. PA is then transferred to the inner mitochondrial membrane to continue cardiolipin synthesis. Fourth, magnesium-dependent phosphatidate cytidylyltransferase catalyzes the conversion of PA into CDP-diacylglycerol. Fifth, CDP-diacylglycerol--glycerol-3-phosphate 3-phosphatidyltransferase synthesizes phosphatidylglycerophosphate (PGP). Sixth, phosphatidylglycerophosphatase and protein-tyrosine phosphatase dephosphorylates PGP to form phosphatidylglycerol (PG). Last, cardiolipin synthase catalyzes the synthesis of cardiolipin by transferring a phosphatidyl group from a second CDP-diacylglycerol to PG. It requires a divalent metal cation cofactor.

## References
PMID 3027100, PMID 3755721, PMID 3015943, PMID 1721057, PMID 16682971, PMID 16141072